# Nitrogen metabolism - Helicobacter pylori F57
KEGG pathway hex00910
Organism: Helicobacter pylori F57 (Prokaryotes > Bacteria > Campylobacterota > Helicobacter)
Projected from a reference pathway through KEGG orthologs, so not all of it need apply to this organism.
Class: Metabolism > Energy metabolism

Reactions:
* Ammonia => L-Glutamine. ATP + L-Glutamate + Ammonia <=> ADP + Orthophosphate + L-Glutamine (R00253, EC 6.3.1.2). Catalysed by glutamine synthetase: glnA (HPF57_0542).
* L-Glutamate <=> Ammonia. L-Glutamate + NADP+ + H2O <=> 2-Oxoglutarate + Ammonia + NADPH + H+ (R00248, EC 1.4.1.4). Catalysed by glutamate dehydrogenase (NADP+): gdhA (HPF57_1037).
* CO2 => HCO3-. HCO3- + H+ <=> CO2 + H2O (R10092, EC 4.2.1.1). Catalysed by carbonic anhydrase: icfA (HPF57_0004); carbonic anhydrase: HPF57_1149.
* 2-Nitropropane => Nitrite. Ethylnitronate + Oxygen + Reduced FMN <=> Acetaldehyde + Nitrite + FMN + H2O (R00025, EC 1.13.12.16). Catalysed by nitronate monooxygenase: HPF57_0795.
* Formamide => Ammonia + Formate. Formamide + H2O <=> Formate + Ammonia (R00524, EC 3.5.1.49). Catalysed by formamidase: amiF (HPF57_1197).
